Pyruvate metabolism in an organism or community that the file does not name
Subsystem of EcuniculiEC3 (maureencarey/paradigm), a genome-scale metabolic model of an organism or community that the file does not name. It holds 5 reactions and 4 genes.
The model file names no subsystems; reactions are grouped by the subsystem or pathway that their identifiers have in BiGG, VMH, KEGG or MetaCyc, so a group may be only a fragment of its pathway.

- Acetate + ATP + Coenzyme A => Acetyl-CoA + AMP + Diphosphate in the cytoplasm. Acetyl-CoA synthetase (EC 6.2.1.1), encoded by AEWR_050250-t26_1-p1. Rhea 23176, 23178; KEGG R00235; MetaNetX MNXR95413.
- Acetyl-CoA + ATP + Bicarbonate => ADP + Malonyl CoA + Phosphate in the cytoplasm. Acetyl-CoA carboxylase (EC 6.4.1.2), no gene assigned. Rhea 11311, 11308; KEGG R00742; MetaNetX MNXR95219.
- 2 Ferricytochrome c C42H52FeN8O6S2 + L-Lactate => 2 Ferrocytochrome c + Pyruvate in the cytoplasm. L LACD, no gene assigned. MetaNetX MNXR101095.
- Acetaldehyde + H+ + Nicotinamide adenine dinucleotide phosphate - reduced => Ethanol + Nicotinamide adenine dinucleotide phosphate in the cytoplasm. Alcohol dehydrogenase (ethanol, NADP), chloroplast (EC 1.1.1.184, 1.1.1.1, 1.1.1.2, 1.1.1.21, 1.1.1.71), encoded by AEWR_010810-t26_1-p1. KEGG R00746; MetaNetX MNXR95726.
- 2-(alpha-Hydroxyethyl)thiamine diphosphate + Lipoamide => S-Acetyldihydrolipoamide + Thiamine diphosphate in the cytoplasm. Pyruvate dehydrogenase (lipoamide), mitochondrial irreversible (EC 1.2.4.1), encoded by (AEWR_041110-t26_1-p1 and AEWR_091070-t26_1-p1) or AEWR_041110-t26_1-p1. MetaNetX MNXR102429.

Genes: AEWR_050250-t26_1-p1, AEWR_010810-t26_1-p1, AEWR_041110-t26_1-p1, AEWR_091070-t26_1-p1